AGORA2 Comamonas testosteroni S44: Fatty acid synthesis (part 1 of 2)
Organism: Comamonas testosteroni S44
120 reactions and 71 genes.

reaction | equation | compartment | EC | gene rule | PMID
2-methylpropionyl-ACPmalonyl-[acyl-carrier-protein] C-acyltransferase (decarboxylating) | 2-methylpropionyl-ACP,isobutyryl-ACP + proton + Malonyl-[acyl-carrier protein] -> 4-methyl-3-oxo-pentanoyl-ACP + acyl carrier protein + Carbon dioxide | cytosol | 2.3.1.41 | (CTS44_RS13020 or CTS44_RS07475) and CTS44_RS07455 | -
4-methyl-3-oxo-pentanoyl-ACPNADP+ oxidoreductase | 4-methyl-3-oxo-pentanoyl-ACP + proton + Nicotinamide adenine dinucleotide phosphate - reduced <-> 4-methyl-3-hydroxy-pentanoyl-ACP + Nicotinamide adenine dinucleotide phosphate | cytosol | 1.1.1.100 | CTS44_RS01325 or CTS44_RS08850 or CTS44_RS23555 or CTS44_RS24685 or CTS44_RS21375 or CTS44_RS02600 or CTS44_RS24805 or CTS44_RS22085 or CTS44_RS01315 or CTS44_RS02275 or CTS44_RS24715 or CTS44_RS03480 or CTS44_RS22725 or CTS44_RS05640 or CTS44_RS22000 or CTS44_RS11945 or CTS44_RS07465 or CTS44_RS05160 or CTS44_RS17885 | -
acyl-[acyl-carrier-protein] synthetase  (n-C12:0) | acyl carrier protein + ATP + laurate -> AMP + Dodecanoyl-ACP (n-C12:0ACP) + Diphosphate | cytosol | 6.2.1.20 | - | -
3-oxoacyl-[acyl-carrier-protein] synthase (n-C14:0) | Dodecanoyl-ACP (n-C12:0ACP) + proton + Malonyl-[acyl-carrier protein] -> 3-Oxotetradecanoyl-[acyl-carrier protein] + acyl carrier protein + Carbon dioxide | cytosol | 2.3.1.41 | (CTS44_RS07455 and (CTS44_RS13020 or CTS44_RS07475)) or CTS44_RS17350 | -
3-oxoacyl-[acyl-carrier-protein] reductase (n-C14:0) | 3-Oxotetradecanoyl-[acyl-carrier protein] + proton + Nicotinamide adenine dinucleotide phosphate - reduced <-> (R)-3-Hydroxytetradecanoyl-[acyl-carrier protein] + Nicotinamide adenine dinucleotide phosphate | cytosol | 1.1.1.100 | CTS44_RS11945 or CTS44_RS22000 or CTS44_RS05640 or CTS44_RS22725 or CTS44_RS03480 or CTS44_RS24715 or CTS44_RS17885 or CTS44_RS05160 or CTS44_RS07465 or CTS44_RS02600 or CTS44_RS21375 or CTS44_RS24685 or CTS44_RS23555 or CTS44_RS08850 or CTS44_RS01325 or CTS44_RS02275 or CTS44_RS01315 or CTS44_RS22085 or CTS44_RS24805 | -
3-methylbutanoyl-ACPmalonyl-[acyl-carrier-protein] C-acyltransferase (decarboxylating) | 3-methylbutanoyl-ACP,isovaleryl-ACP + proton + Malonyl-[acyl-carrier protein] -> 5-methyl-3-oxo-hexanoyl-ACP + acyl carrier protein + Carbon dioxide | cytosol | 2.3.1.41 | CTS44_RS07455 and (CTS44_RS13020 or CTS44_RS07475) | -
5-methyl-3-oxo-hexanoyl-ACPNADP+ oxidoreductase | 5-methyl-3-oxo-hexanoyl-ACP + proton + Nicotinamide adenine dinucleotide phosphate - reduced <-> 5-methyl-3-hydroxy-hexanoyl-ACP + Nicotinamide adenine dinucleotide phosphate | cytosol | 1.1.1.100 | CTS44_RS07465 or CTS44_RS05160 or CTS44_RS17885 or CTS44_RS05640 or CTS44_RS22000 or CTS44_RS11945 or CTS44_RS24715 or CTS44_RS03480 or CTS44_RS22725 or CTS44_RS22085 or CTS44_RS01315 or CTS44_RS02275 or CTS44_RS24805 or CTS44_RS23555 or CTS44_RS24685 or CTS44_RS21375 or CTS44_RS02600 or CTS44_RS01325 or CTS44_RS08850 | -
5-methyl-3-hydroxy-hexanoyl-ACP hydro-lyase | 5-methyl-3-hydroxy-hexanoyl-ACP -> 5-methyl-trans-hex-2-enoyl-ACP + Water | cytosol | 4.2.1.59 | - | -
5-methyl-trans-hex-2-enoyl-ACPNAD+ oxidoreductase (A-specific) | 5-methyl-trans-hex-2-enoyl-ACP + proton + Nicotinamide adenine dinucleotide - reduced -> 5-methyl-hexanoyl-ACP + Nicotinamide adenine dinucleotide | cytosol | 1.3.1.9 | CTS44_RS24800 or CTS44_RS05355 | -
5-methyl-hexanoyl-ACPmalonyl-[acyl-carrier-protein] C-acyltransferase (decarboxylating) | 5-methyl-hexanoyl-ACP + proton + Malonyl-[acyl-carrier protein] -> 7-methyl-3-oxo-octanoyl-ACP + acyl carrier protein + Carbon dioxide | cytosol | 2.3.1.41 | CTS44_RS07455 and (CTS44_RS07475 or CTS44_RS13020) | -
7-methyl-3-oxo-octanoyl-ACPNADP+ oxidoreductase | 7-methyl-3-oxo-octanoyl-ACP + proton + Nicotinamide adenine dinucleotide phosphate - reduced <-> 7-methyl-3-hydroxy-octanoyl-ACP + Nicotinamide adenine dinucleotide phosphate | cytosol | 1.1.1.100 | CTS44_RS17885 or CTS44_RS07465 or CTS44_RS05160 or CTS44_RS03480 or CTS44_RS22725 or CTS44_RS24715 or CTS44_RS11945 or CTS44_RS05640 or CTS44_RS22000 or CTS44_RS24805 or CTS44_RS01315 or CTS44_RS02275 or CTS44_RS22085 or CTS44_RS08850 or CTS44_RS01325 or CTS44_RS21375 or CTS44_RS02600 or CTS44_RS23555 or CTS44_RS24685 | -
7-methyl-3-hydroxy-octanoyl-ACP hydro-lyase | 7-methyl-3-hydroxy-octanoyl-ACP -> 7-methyl-trans-oct-2-enoyl-ACP + Water | cytosol | 4.2.1.59 | - | -
7-methyl-trans-oct-2-enoyl-ACPNAD+ oxidoreductase (A-specific) | 7-methyl-trans-oct-2-enoyl-ACP + proton + Nicotinamide adenine dinucleotide - reduced -> 7-methyl-octanoyl-ACP + Nicotinamide adenine dinucleotide | cytosol | 1.3.1.9 | CTS44_RS24800 or CTS44_RS05355 | -
7-methyl-octanoyl-ACPmalonyl-[acyl-carrier-protein] C-acyltransferase (decarboxylating) | 7-methyl-octanoyl-ACP + proton + Malonyl-[acyl-carrier protein] -> 9-methyl-3-oxo-decanoyl-ACP + acyl carrier protein + Carbon dioxide | cytosol | 2.3.1.41 | CTS44_RS07455 and (CTS44_RS13020 or CTS44_RS07475) | -
9-methyl-3-oxo-decanoyl-ACPNADP+ oxidoreductase | 9-methyl-3-oxo-decanoyl-ACP + proton + Nicotinamide adenine dinucleotide phosphate - reduced <-> 9-methyl-3-hydroxy-decanoyl-ACP + Nicotinamide adenine dinucleotide phosphate | cytosol | 1.1.1.100 | CTS44_RS05640 or CTS44_RS22000 or CTS44_RS11945 or CTS44_RS24715 or CTS44_RS03480 or CTS44_RS22725 or CTS44_RS07465 or CTS44_RS05160 or CTS44_RS17885 or CTS44_RS23555 or CTS44_RS24685 or CTS44_RS21375 or CTS44_RS02600 or CTS44_RS01325 or CTS44_RS08850 or CTS44_RS22085 or CTS44_RS01315 or CTS44_RS02275 or CTS44_RS24805 | -
9-methyl-3-hydroxy-decanoyl-ACP hydro-lyase | 9-methyl-3-hydroxy-decanoyl-ACP -> 9-methyl-trans-dec-2-enoyl-ACP + Water | cytosol | 4.2.1.59 | - | -
9-methyl-trans-dec-2-enoyl-ACPNAD+ oxidoreductase (A-specific) | 9-methyl-trans-dec-2-enoyl-ACP + proton + Nicotinamide adenine dinucleotide - reduced -> 9-methyl-decanoyl-ACP + Nicotinamide adenine dinucleotide | cytosol | 1.3.1.9 | CTS44_RS05355 or CTS44_RS24800 | -
9-methyl-decanoyl-ACPmalonyl-[acyl-carrier-protein] C-acyltransferase (decarboxylating) | 9-methyl-decanoyl-ACP + proton + Malonyl-[acyl-carrier protein] -> 11-methyl-3-oxo-dodecanoyl-ACP + acyl carrier protein + Carbon dioxide | cytosol | 2.3.1.41 | CTS44_RS07455 and (CTS44_RS07475 or CTS44_RS13020) | -
11-methyl-3-oxo-dodecanoyl-ACPNADP+ oxidoreductase | 11-methyl-3-oxo-dodecanoyl-ACP + proton + Nicotinamide adenine dinucleotide phosphate - reduced <-> 11-methyl-3-hydroxy-dodecanoyl-ACP + Nicotinamide adenine dinucleotide phosphate | cytosol | 1.1.1.100 | CTS44_RS22725 or CTS44_RS03480 or CTS44_RS24715 or CTS44_RS11945 or CTS44_RS22000 or CTS44_RS05640 or CTS44_RS17885 or CTS44_RS05160 or CTS44_RS07465 or CTS44_RS08850 or CTS44_RS01325 or CTS44_RS02600 or CTS44_RS21375 or CTS44_RS24685 or CTS44_RS23555 or CTS44_RS24805 or CTS44_RS02275 or CTS44_RS01315 or CTS44_RS22085 | -
11-methyl-3-hydroxy-dodecanoyl-ACP hydro-lyase | 11-methyl-3-hydroxy-dodecanoyl-ACP -> 11-methyl-trans-dodec-2-enoyl-ACP + Water | cytosol | 4.2.1.59 | - | -
11-methyl-trans-dodec-2-enoyl-ACPNAD+ oxidoreductase (A-specific) | 11-methyl-trans-dodec-2-enoyl-ACP + proton + Nicotinamide adenine dinucleotide - reduced -> 11-methyl-dodecanoyl-ACP + Nicotinamide adenine dinucleotide | cytosol | 1.3.1.9 | CTS44_RS05355 or CTS44_RS24800 | -
11-methyl-dodecanoyl-ACPmalonyl-[acyl-carrier-protein] C-acyltransferase (decarboxylating) | 11-methyl-dodecanoyl-ACP + proton + Malonyl-[acyl-carrier protein] -> 13-methyl-3-oxo-tetra-decanoyl-ACP + acyl carrier protein + Carbon dioxide | cytosol | 2.3.1.41 | CTS44_RS07455 and (CTS44_RS07475 or CTS44_RS13020) | -
13-methyl-3-oxo-tetra-decanoyl-ACPNADP+ oxidoreductase | 13-methyl-3-oxo-tetra-decanoyl-ACP + proton + Nicotinamide adenine dinucleotide phosphate - reduced <-> 13-methyl-3-hydroxy-tetra-decanoyl-ACP + Nicotinamide adenine dinucleotide phosphate | cytosol | 1.1.1.100 | CTS44_RS05160 or CTS44_RS07465 or CTS44_RS17885 or CTS44_RS24715 or CTS44_RS22725 or CTS44_RS03480 or CTS44_RS22000 or CTS44_RS05640 or CTS44_RS11945 or CTS44_RS24805 or CTS44_RS22085 or CTS44_RS02275 or CTS44_RS01315 or CTS44_RS01325 or CTS44_RS08850 or CTS44_RS24685 or CTS44_RS23555 or CTS44_RS02600 or CTS44_RS21375 | -
13-methyl-3-hydroxy-tetra-decanoyl-ACP hydro-lyase | 13-methyl-3-hydroxy-tetra-decanoyl-ACP -> 13-methyl-trans-tetra-dec-2-enoyl-ACP + Water | cytosol | 4.2.1.59 | - | -
13-methyl-trans-tetra-dec-2-enoyl-ACPNAD+ oxidoreductase (A-specific) | 13-methyl-trans-tetra-dec-2-enoyl-ACP + proton + Nicotinamide adenine dinucleotide - reduced -> 13-methyl-tetra-decanoyl-ACP + Nicotinamide adenine dinucleotide | cytosol | 1.3.1.9 | CTS44_RS24800 or CTS44_RS05355 | -
13-methyl-tetra-decanoyl-ACPmalonyl-[acyl-carrier-protein] C-acyltransferase (decarboxylating) | 13-methyl-tetra-decanoyl-ACP + proton + Malonyl-[acyl-carrier protein] -> 15-methyl-3-oxo-hexa-decanoyl-ACP + acyl carrier protein + Carbon dioxide | cytosol | 2.3.1.41 | CTS44_RS07455 and (CTS44_RS07475 or CTS44_RS13020) | -
15-methyl-3-oxo-hexa-decanoyl-ACPNADP+ oxidoreductase | 15-methyl-3-oxo-hexa-decanoyl-ACP + proton + Nicotinamide adenine dinucleotide phosphate - reduced <-> 15-methyl-3-hydroxy-hexa-decanoyl-ACP + Nicotinamide adenine dinucleotide phosphate | cytosol | 1.1.1.100 | CTS44_RS17885 or CTS44_RS05160 or CTS44_RS07465 or CTS44_RS22725 or CTS44_RS03480 or CTS44_RS24715 or CTS44_RS11945 or CTS44_RS22000 or CTS44_RS05640 or CTS44_RS24805 or CTS44_RS02275 or CTS44_RS01315 or CTS44_RS22085 or CTS44_RS08850 or CTS44_RS01325 or CTS44_RS02600 or CTS44_RS21375 or CTS44_RS24685 or CTS44_RS23555 | -
15-methyl-3-hydroxy-hexa-decanoyl-ACP hydro-lyase | 15-methyl-3-hydroxy-hexa-decanoyl-ACP -> 15-methyl-trans-hexa-dec-2-enoyl-ACP + Water | cytosol | 4.2.1.59 | - | -
15-methyl-trans-hexa-dec-2-enoyl-ACPNAD+ oxidoreductase (A-specific) | 15-methyl-trans-hexa-dec-2-enoyl-ACP + proton + Nicotinamide adenine dinucleotide - reduced -> 15-methyl-hexa-decanoyl-ACP + Nicotinamide adenine dinucleotide | cytosol | 1.3.1.9 | CTS44_RS24800 or CTS44_RS05355 | -
4-methyl-3-oxo-hexanoyl-ACPmalonyl-[acyl-carrier-protein] C-acyltransferase (decarboxylating) | 2-methylbutanoyl-ACP,2-methylbutyryl-ACP + proton + Malonyl-[acyl-carrier protein] -> 4-methyl-3-oxo-hexanoyl-ACP + acyl carrier protein + Carbon dioxide | cytosol | 2.3.1.41 | (CTS44_RS13020 or CTS44_RS07475) and CTS44_RS07455 | -
4-methyl-3-oxo-hexanoyl-ACPNADP+ oxidoreductase | 4-methyl-3-oxo-hexanoyl-ACP + proton + Nicotinamide adenine dinucleotide phosphate - reduced <-> 4-methyl-3-hydroxy-hexanoyl-ACP + Nicotinamide adenine dinucleotide phosphate | cytosol | 1.1.1.100 | CTS44_RS17885 or CTS44_RS07465 or CTS44_RS05160 or CTS44_RS03480 or CTS44_RS22725 or CTS44_RS24715 or CTS44_RS11945 or CTS44_RS05640 or CTS44_RS22000 or CTS44_RS24805 or CTS44_RS01315 or CTS44_RS02275 or CTS44_RS22085 or CTS44_RS08850 or CTS44_RS01325 or CTS44_RS21375 or CTS44_RS02600 or CTS44_RS23555 or CTS44_RS24685 | -
4-methyl-3-hydroxy-hexanoyl-ACP hydro-lyase | 4-methyl-3-hydroxy-hexanoyl-ACP -> 4-methyl-trans-hex-2-enoyl-ACP + Water | cytosol | 4.2.1.59 | - | -
4-methyl-trans-hex-2-enoyl-ACPNAD+ oxidoreductase (A-specific) | 4-methyl-trans-hex-2-enoyl-ACP + proton + Nicotinamide adenine dinucleotide - reduced -> 4-methyl-hexanoyl-ACP + Nicotinamide adenine dinucleotide | cytosol | 1.3.1.9 | CTS44_RS05355 or CTS44_RS24800 | -
4-methyl-hexanoyl-ACPmalonyl-[acyl-carrier-protein] C-acyltransferase (decarboxylating) | 4-methyl-hexanoyl-ACP + proton + Malonyl-[acyl-carrier protein] -> 6-methyl-3-oxo-octanoyl-ACP + acyl carrier protein + Carbon dioxide | cytosol | 2.3.1.41 | CTS44_RS07455 and (CTS44_RS07475 or CTS44_RS13020) | -
6-methyl-3-oxo-octanoyl-ACPNADP+ oxidoreductase | 6-methyl-3-oxo-octanoyl-ACP + proton + Nicotinamide adenine dinucleotide phosphate - reduced <-> 6-methyl-3-hydroxy-octanoyl-ACP + Nicotinamide adenine dinucleotide phosphate | cytosol | 1.1.1.100 | CTS44_RS22725 or CTS44_RS03480 or CTS44_RS24715 or CTS44_RS11945 or CTS44_RS22000 or CTS44_RS05640 or CTS44_RS17885 or CTS44_RS05160 or CTS44_RS07465 or CTS44_RS08850 or CTS44_RS01325 or CTS44_RS02600 or CTS44_RS21375 or CTS44_RS24685 or CTS44_RS23555 or CTS44_RS24805 or CTS44_RS02275 or CTS44_RS01315 or CTS44_RS22085 | -
6-methyl-3-hydroxy-octanoyl-ACP hydro-lyase | 6-methyl-3-hydroxy-octanoyl-ACP -> 6-methyl-trans-oct-2-enoyl-ACP + Water | cytosol | 4.2.1.59 | - | -
6-methyl-trans-oct-2-enoyl-ACPNAD+ oxidoreductase (A-specific) | 6-methyl-trans-oct-2-enoyl-ACP + proton + Nicotinamide adenine dinucleotide - reduced -> 6-methyl-octanoyl-ACP + Nicotinamide adenine dinucleotide | cytosol | 1.3.1.9 | CTS44_RS05355 or CTS44_RS24800 | -
6-methyl-octanoyl-ACPmalonyl-[acyl-carrier-protein] C-acyltransferase (decarboxylating) | 6-methyl-octanoyl-ACP + proton + Malonyl-[acyl-carrier protein] -> 8-methyl-3-oxo-decanoyl-ACP + acyl carrier protein + Carbon dioxide | cytosol | 2.3.1.41 | CTS44_RS07455 and (CTS44_RS07475 or CTS44_RS13020) | -
8-methyl-3-oxo-decanoyl-ACPNADP+ oxidoreductase | 8-methyl-3-oxo-decanoyl-ACP + proton + Nicotinamide adenine dinucleotide phosphate - reduced <-> 8-methyl-3-hydroxy-decanoyl-ACP + Nicotinamide adenine dinucleotide phosphate | cytosol | 1.1.1.100 | CTS44_RS01315 or CTS44_RS02275 or CTS44_RS22085 or CTS44_RS24805 or CTS44_RS21375 or CTS44_RS02600 or CTS44_RS23555 or CTS44_RS24685 or CTS44_RS08850 or CTS44_RS01325 or CTS44_RS17885 or CTS44_RS07465 or CTS44_RS05160 or CTS44_RS11945 or CTS44_RS05640 or CTS44_RS22000 or CTS44_RS03480 or CTS44_RS22725 or CTS44_RS24715 | -
8-methyl-3-hydroxy-decanoyl-ACP hydro-lyase | 8-methyl-3-hydroxy-decanoyl-ACP -> 8-methyl-trans-dec-2-enoyl-ACP + Water | cytosol | 4.2.1.59 | - | -
8-methyl-trans-dec-2-enoyl-ACPNAD+ oxidoreductase (A-specific) | 8-methyl-trans-dec-2-enoyl-ACP + proton + Nicotinamide adenine dinucleotide - reduced -> 8-methyl-decanoyl-ACP + Nicotinamide adenine dinucleotide | cytosol | 1.3.1.9 | CTS44_RS05355 or CTS44_RS24800 | -
8-methyl-decanoyl-ACPmalonyl-[acyl-carrier-protein] C-acyltransferase (decarboxylating) | 8-methyl-decanoyl-ACP + proton + Malonyl-[acyl-carrier protein] -> 10-methyl-3-oxo-dodecanoyl-ACP + acyl carrier protein + Carbon dioxide | cytosol | 2.3.1.41 | CTS44_RS07455 and (CTS44_RS07475 or CTS44_RS13020) | -
10-methyl-3-oxo-dodecanoyl-ACPNADP+ oxidoreductase | 10-methyl-3-oxo-dodecanoyl-ACP + proton + Nicotinamide adenine dinucleotide phosphate - reduced <-> 10-methyl-3-hydroxy-dodecanoyl-ACP + Nicotinamide adenine dinucleotide phosphate | cytosol | 1.1.1.100 | CTS44_RS17885 or CTS44_RS05160 or CTS44_RS07465 or CTS44_RS11945 or CTS44_RS22000 or CTS44_RS05640 or CTS44_RS22725 or CTS44_RS03480 or CTS44_RS24715 or CTS44_RS02275 or CTS44_RS01315 or CTS44_RS22085 or CTS44_RS24805 or CTS44_RS02600 or CTS44_RS21375 or CTS44_RS24685 or CTS44_RS23555 or CTS44_RS08850 or CTS44_RS01325 | -
10-methyl-3-hydroxy-dodecanoyl-ACP hydro-lyase | 10-methyl-3-hydroxy-dodecanoyl-ACP -> 10-methyl-trans-dodec-2-enoyl-ACP + Water | cytosol | 4.2.1.59 | - | -
10-methyl-trans-dodec-2-enoyl-ACPNAD+ oxidoreductase (A-specific) | 10-methyl-trans-dodec-2-enoyl-ACP + proton + Nicotinamide adenine dinucleotide - reduced -> 10-methyl-dodecanoyl-ACP + Nicotinamide adenine dinucleotide | cytosol | 1.3.1.9 | CTS44_RS24800 or CTS44_RS05355 | -
10-methyl-dodecanoyl-ACPmalonyl-[acyl-carrier-protein] C-acyltransferase (decarboxylating) | 10-methyl-dodecanoyl-ACP + proton + Malonyl-[acyl-carrier protein] -> 12-methyl-3-oxo-tetra-decanoyl-ACP + acyl carrier protein + Carbon dioxide | cytosol | 2.3.1.41 | (CTS44_RS13020 or CTS44_RS07475) and CTS44_RS07455 | -
12-methyl-3-oxo-tetra-decanoyl-ACPNADP+ oxidoreductase | 12-methyl-3-oxo-tetra-decanoyl-ACP + proton + Nicotinamide adenine dinucleotide phosphate - reduced <-> 12-methyl-3-hydroxy-tetra-decanoyl-ACP + Nicotinamide adenine dinucleotide phosphate | cytosol | 1.1.1.100 | CTS44_RS01325 or CTS44_RS08850 or CTS44_RS23555 or CTS44_RS24685 or CTS44_RS21375 or CTS44_RS02600 or CTS44_RS24805 or CTS44_RS22085 or CTS44_RS01315 or CTS44_RS02275 or CTS44_RS24715 or CTS44_RS03480 or CTS44_RS22725 or CTS44_RS05640 or CTS44_RS22000 or CTS44_RS11945 or CTS44_RS07465 or CTS44_RS05160 or CTS44_RS17885 | -
12-methyl-3-hydroxy-tetra-decanoyl-ACP hydro-lyase | 12-methyl-3-hydroxy-tetra-decanoyl-ACP -> 12-methyl-trans-tetra-dec-2-enoyl-ACP + Water | cytosol | 4.2.1.59 | - | -
12-methyl-trans-tetra-dec-2-enoyl-ACPNAD+ oxidoreductase (A-specific) | 12-methyl-trans-tetra-dec-2-enoyl-ACP + proton + Nicotinamide adenine dinucleotide - reduced -> 12-methyl-tetra-decanoyl-ACP + Nicotinamide adenine dinucleotide | cytosol | 1.3.1.9 | CTS44_RS05355 or CTS44_RS24800 | -
12-methyl-tetra-decanoyl-ACPmalonyl-[acyl-carrier-protein] C-acyltransferase (decarboxylating) | 12-methyl-tetra-decanoyl-ACP + proton + Malonyl-[acyl-carrier protein] -> 14-methyl-3-oxo-hexa-decanoyl-ACP + acyl carrier protein + Carbon dioxide | cytosol | 2.3.1.41 | (CTS44_RS13020 or CTS44_RS07475) and CTS44_RS07455 | -
14-methyl-3-oxo-hexa-decanoyl-ACPNADP+ oxidoreductase | 14-methyl-3-oxo-hexa-decanoyl-ACP + proton + Nicotinamide adenine dinucleotide phosphate - reduced <-> 14-methyl-3-hydroxy-hexa-decanoyl-ACP + Nicotinamide adenine dinucleotide phosphate | cytosol | 1.1.1.100 | CTS44_RS22000 or CTS44_RS05640 or CTS44_RS11945 or CTS44_RS24715 or CTS44_RS22725 or CTS44_RS03480 or CTS44_RS05160 or CTS44_RS07465 or CTS44_RS17885 or CTS44_RS24685 or CTS44_RS23555 or CTS44_RS02600 or CTS44_RS21375 or CTS44_RS01325 or CTS44_RS08850 or CTS44_RS22085 or CTS44_RS02275 or CTS44_RS01315 or CTS44_RS24805 | -
14-methyl-3-hydroxy-hexa-decanoyl-ACP hydro-lyase | 14-methyl-3-hydroxy-hexa-decanoyl-ACP -> 14-methyl-trans-hexa-dec-2-enoyl-ACP + Water | cytosol | 4.2.1.59 | - | -
14-methyl-trans-hexa-dec-2-enoyl-ACPNAD+ oxidoreductase (A-specific) | 14-methyl-trans-hexa-dec-2-enoyl-ACP + proton + Nicotinamide adenine dinucleotide - reduced -> 14-methyl-hexa-decanoyl-ACP + Nicotinamide adenine dinucleotide | cytosol | 1.3.1.9 | CTS44_RS24800 or CTS44_RS05355 | -
enoyl-[acyl-carrier-protein] reductase (NADH) (n-C10:0) | proton + Nicotinamide adenine dinucleotide - reduced + trans-Dec-2-enoyl-[acyl-carrier protein] -> Decanoyl-ACP (n-C10:0ACP) + Nicotinamide adenine dinucleotide | cytosol | 1.3.1.9 | CTS44_RS24800 or CTS44_RS05355 | -
3-oxoacyl-[acyl-carrier-protein] synthase (n-C12:0) | Decanoyl-ACP (n-C10:0ACP) + proton + Malonyl-[acyl-carrier protein] -> 3-Oxododecanoyl-[acyl-carrier protein] + acyl carrier protein + Carbon dioxide | cytosol | 2.3.1.41 | ((CTS44_RS07475 or CTS44_RS13020) and CTS44_RS07455) or CTS44_RS17350 | -
3-oxoacyl-[acyl-carrier-protein] reductase (n-C12:0) | 3-Oxododecanoyl-[acyl-carrier protein] + proton + Nicotinamide adenine dinucleotide phosphate - reduced <-> (R)-3-Hydroxydodecanoyl-[acyl-carrier protein] + Nicotinamide adenine dinucleotide phosphate | cytosol | 1.1.1.100 | CTS44_RS24805 or CTS44_RS01315 or CTS44_RS02275 or CTS44_RS22085 or CTS44_RS08850 or CTS44_RS01325 or CTS44_RS21375 or CTS44_RS02600 or CTS44_RS23555 or CTS44_RS24685 or CTS44_RS17885 or CTS44_RS07465 or CTS44_RS05160 or CTS44_RS03480 or CTS44_RS22725 or CTS44_RS24715 or CTS44_RS11945 or CTS44_RS05640 or CTS44_RS22000 | -
10-methyl-trans-undec-2-enoyl-ACPNAD+ oxidoreductase (A-specific) | 10-methyl-trans-undec-2-enoyl-ACP + proton + Nicotinamide adenine dinucleotide - reduced -> 10-methyl-undecanoyl-ACP + Nicotinamide adenine dinucleotide | cytosol | 1.3.1.9 | CTS44_RS05355 or CTS44_RS24800 | -
10-methyl-undecanoyl-ACPmalonyl-[acyl-carrier-protein] C-acyltransferase (decarboxylating) | 10-methyl-undecanoyl-ACP + proton + Malonyl-[acyl-carrier protein] -> 12-methyl-3-oxo-tridecanoyl-ACP + acyl carrier protein + Carbon dioxide | cytosol | 2.3.1.41 | (CTS44_RS07475 or CTS44_RS13020) and CTS44_RS07455 | -
12-methyl-3-oxo-tridecanoyl-ACPNADP+ oxidoreductase | 12-methyl-3-oxo-tridecanoyl-ACP + proton + Nicotinamide adenine dinucleotide phosphate - reduced <-> 12-methyl-3-hydroxy-tridecanoyl-ACP + Nicotinamide adenine dinucleotide phosphate | cytosol | 1.1.1.100 | CTS44_RS17885 or CTS44_RS07465 or CTS44_RS05160 or CTS44_RS11945 or CTS44_RS05640 or CTS44_RS22000 or CTS44_RS03480 or CTS44_RS22725 or CTS44_RS24715 or CTS44_RS01315 or CTS44_RS02275 or CTS44_RS22085 or CTS44_RS24805 or CTS44_RS21375 or CTS44_RS02600 or CTS44_RS23555 or CTS44_RS24685 or CTS44_RS08850 or CTS44_RS01325 | -
enoyl-[acyl-carrier-protein] reductase (NADH) (n-C12:0) | proton + Nicotinamide adenine dinucleotide - reduced + trans-Dodec-2-enoyl-[acyl-carrier protein] -> Dodecanoyl-ACP (n-C12:0ACP) + Nicotinamide adenine dinucleotide | cytosol | 1.3.1.9 | CTS44_RS05355 or CTS44_RS24800 | -
12-methyl-trans-tridec-2-enoyl-ACPNAD+ oxidoreductase (A-specific) | 12-methyl-trans-tridec-2-enoyl-ACP + proton + Nicotinamide adenine dinucleotide - reduced -> 12-methyl-tridecanoyl-ACP + Nicotinamide adenine dinucleotide | cytosol | 1.3.1.9 | CTS44_RS24800 or CTS44_RS05355 | -
12-methyl-tridecanoyl-ACPmalonyl-[acyl-carrier-protein] C-acyltransferase (decarboxylating) | 12-methyl-tridecanoyl-ACP + proton + Malonyl-[acyl-carrier protein] -> 14-methyl-3-oxo-pentadecanoyl-ACP + acyl carrier protein + Carbon dioxide | cytosol | 2.3.1.41 | CTS44_RS07455 and (CTS44_RS13020 or CTS44_RS07475) | -
14-methyl-3-oxo-pentadecanoyl-ACPNADP+ oxidoreductase | 14-methyl-3-oxo-pentadecanoyl-ACP + proton + Nicotinamide adenine dinucleotide phosphate - reduced <-> 14-methyl-3-hydroxy-pentadecanoyl-ACP + Nicotinamide adenine dinucleotide phosphate | cytosol | 1.1.1.100 | CTS44_RS24805 or CTS44_RS01315 or CTS44_RS02275 or CTS44_RS22085 or CTS44_RS08850 or CTS44_RS01325 or CTS44_RS21375 or CTS44_RS02600 or CTS44_RS23555 or CTS44_RS24685 or CTS44_RS17885 or CTS44_RS07465 or CTS44_RS05160 or CTS44_RS03480 or CTS44_RS22725 or CTS44_RS24715 or CTS44_RS11945 or CTS44_RS05640 or CTS44_RS22000 | -
enoyl-[acyl-carrier-protein] reductase (NADH) (n-C14:0) | proton + Nicotinamide adenine dinucleotide - reduced + trans-Tetradec-2-enoyl-[acyl-carrier protein] -> Myristoyl-ACP (n-C14:0ACP) + Nicotinamide adenine dinucleotide | cytosol | 1.3.1.9 | CTS44_RS05355 or CTS44_RS24800 | -
3-oxoacyl-[acyl-carrier-protein] synthase (n-C16:0) | proton + Malonyl-[acyl-carrier protein] + Myristoyl-ACP (n-C14:0ACP) -> 3-Oxohexadecanoyl-[acyl-carrier protein] + acyl carrier protein + Carbon dioxide | cytosol | 2.3.1.41 | (CTS44_RS07455 and (CTS44_RS13020 or CTS44_RS07475)) or CTS44_RS17350 | -
3-oxoacyl-[acyl-carrier-protein] reductase (n-C16:0) | 3-Oxohexadecanoyl-[acyl-carrier protein] + proton + Nicotinamide adenine dinucleotide phosphate - reduced <-> R-3-hydroxypalmitoyl-[acyl-carrier protein] + Nicotinamide adenine dinucleotide phosphate | cytosol | 1.1.1.100 | CTS44_RS22725 or CTS44_RS03480 or CTS44_RS24715 or CTS44_RS11945 or CTS44_RS22000 or CTS44_RS05640 or CTS44_RS17885 or CTS44_RS05160 or CTS44_RS07465 or CTS44_RS08850 or CTS44_RS01325 or CTS44_RS02600 or CTS44_RS21375 or CTS44_RS24685 or CTS44_RS23555 or CTS44_RS24805 or CTS44_RS02275 or CTS44_RS01315 or CTS44_RS22085 | -